Phosphonate and phosphinate metabolism in Teredinibacter turnerae (strain ATCC 39867 / T7901)
Subsystem of Path2Models BMID000000141274, a genome-scale metabolic model of Teredinibacter turnerae (strain ATCC 39867 / T7901). It holds 2 reactions and 2 genes.
The model assigns no subsystems; reactions are grouped by the KEGG pathway of their KEGG reaction, so a group may be only a fragment of its pathway. Arrows are two-way because the pipeline did not curate directions.

- H2O + hydrogen phosphonatoacetate(2-) <-> H(+) + acetate + phosphate in the intracellular. Phosphonoacetate phosphonohydrolase (EC 3.11.1.2), encoded by TERTU_0070.
- H(+) + CoA + N-acetyl demethylphosphinothricin <-> acetyl-CoA(4-) + demethyl-phosphinothricin in the intracellular. acetyl-CoA:demethylphosphinothricin N-acetyltransferase (EC 2.3.1.-), encoded by TERTU_3397.

Genes: TERTU_0070, TERTU_3397